Cell wall biosynthesis in Staphylococcus aureus subsp aureus str JKD6009
Subsystem of AGORA2 Staphylococcus aureus subsp aureus str JKD6009, a genome-scale metabolic model of Staphylococcus aureus subsp aureus str JKD6009, version 2.01. It holds 74 reactions and 33 genes.

reaction | equation | compartment | EC | gene rule | PMID
CDPGLYCGPT: CDP-glycerol polyglycerophosphate glycerophosphotransferase | N-Acetyl-beta-D-mannosaminyl-1,4-N-acetyl-D- glucosaminyldiphosphoundecaprenol + 45 CDPglycerol <-> 45 CMP + 45 H+ + Prenol-45n teichoic acid | cytosol | - | SA009_RS04360 and unknown gene | -
ALAPGPL: D-alanine-polyphosphoribitol ligase | 45 D-alanine + 45 ATP + Prenol-45n teichoic acid -> 45 AMP + 45 H2O + 45 Diphosphate + Prenol-45n teichoic acid-alanine substituted | cytosol | - | SA009_RS09850 and SA009_RS09860 and SA009_RS09855 and SA009_RS09865 | -
TECAAE: Teichoic acid D-alanine substituted export | Peptidoglycan polymer (n-1 subunits) + Prenol-45n teichoic acid-alanine substituted <-> glycerol teichoic acid (n=45), linked, D-ala substituted + Undecaprenyl phosphate | cytosol | - | (SA009_RS04355 or SA009_RS12175 or SA009_RS08065) and (SA009_RS12180 or SA009_RS04350) | -
ACGAMT: UDP-N-acetylglucosamine:undecaprenylphosphate N-acetylglucosamine -1-phosphate transferase | UDP-N-acetyl-alpha-D-glucosamine(2-) + Undecaprenyl phosphate -> UMP + Undecaprenyl diphospho N-acetyl-glucosamine | cytosol | 2.7.8.33 | SA009_RS06285 | -
TECA4S: Minor teichoic acid synthesis (n=30) | H2O + 30 UDP-N-acetyl-D-galactosamine(2-) + 30 UDPglucose <-> minor teichoic acid (acetylgalactosamine glucose phosphate, n=30) + 30 UDP + 30 UMP | cytosol | - | - | -
TEICH45: teichuronic acid n=45 unlinked GalNAc-GlcA repeated | 45 UDP-N-acetyl-D-galactosamine(2-) + 45 UDP-D-glucuronate <-> 45 H+ + teichuronic acid (GlcA + GalNac, 45 repeating unit) + 45 UDP + 45 UMP | cytosol | - | SA009_RS11430 and unknown genes | -
PAPPT2: phospho-N-acetylmuramoyl-pentapeptide-transferase (gamma-glutamate) | UDP-N-acetylmuramoyl-L-alanyl-gamma-D-glutamyl-L-lysyl-D-alanyl-D-alanine + Undecaprenyl phosphate -> Undecaprenyl-diphospho-N-acetylmuramoyl-L-alanyl-gamma-D-glutamyl-L-lysyl-D-alanyl-D-alanine + UMP | cytosol | 2.7.8.13 | SA009_RS03290 | -
UAGPT2: UDP-N-acetylglucosamine-N-acetylmuramyl-(pentapeptide)pyrophosphoryl-undecaprenol N-acetylglucosamine transferase | Undecaprenyl-diphospho-N-acetylmuramoyl-L-alanyl-gamma-D-glutamyl-L-lysyl-D-alanyl-D-alanine + UDP-N-acetyl-alpha-D-glucosamine(2-) -> H+ + Undecaprenyl-diphospho-N-acetylmuramoyl-(N-acetylglucosamine)-L-alanyl-gamma-D-glutamyl-L-lysyl-D-alanyl-D-alanine + UDP | cytosol | 2.4.1.227 | SA009_RS10625 | -
GLNSP2: glutamine synthetase (uaaGgla) | ATP + Ammonium + Undecaprenyl-diphospho-N-acetylmuramoyl-(N-acetylglucosamine)-L-alanyl-gamma-D-glutamyl-L-lysyl-D-alanyl-D-alanine -> ADP + H+ + phosphate + Undecaprenyl-diphospho-N-acetylmuramoyl-(N-acetylglucosamine)-L-alanyl-D-isoglutaminyl-L-lysyl-D-alanyl-D-alanine | cytosol | 6.3.1.2 | SA009_RS12985 | -
PAPPT3: phospho-N-acetylmuramoyl-pentapeptide-transferase (meso-2,6-diaminopimelate) | Undecaprenyl phosphate + UDP-N-acetylmuramoyl-L-alanyl-D-glutamyl-meso-2,6-diaminopimeloyl-D-alanyl-D-alanine -> Undecaprenyl-diphospho-N-acetylmuramoyl-L-alanyl-D-glutamyl-meso-2,6-diaminopimeloyl-D-alanyl-D-alanine + UMP | cytosol | 2.7.8.13 | SA009_RS03290 | -
UAGPT3: UDP-N-acetylglucosamine-N-acetylmuramyl-(pentapeptide)pyrophosphoryl-undecaprenol N-acetylglucosamine transferase | UDP-N-acetyl-alpha-D-glucosamine(2-) + Undecaprenyl-diphospho-N-acetylmuramoyl-L-alanyl-D-glutamyl-meso-2,6-diaminopimeloyl-D-alanyl-D-alanine -> H+ + Undecaprenyl-diphospho-N-acetylmuramoyl-(N-acetylglucosamine)-L-ala-D-glu-meso-2,6-diaminopimeloyl-D-ala-D-ala + UDP | cytosol | 2.4.1.227 | SA009_RS10625 | -
GLNSP3: glutamine synthetase (uaagmda) | ATP + Ammonium + Undecaprenyl-diphospho-N-acetylmuramoyl-(N-acetylglucosamine)-L-ala-D-glu-meso-2,6-diaminopimeloyl-D-ala-D-ala -> ADP + H+ + phosphate + Undecaprenyl-diphospho-N-acetylmuramoyl-(N-acetylglucosamine)-L-alanyl-D-glutaminyl-meso-2,6-diaminopimeloyl-D-alanyl-D-alanine | cytosol | 6.3.1.2 | SA009_RS12985 | -
PEPGLY: Peptidoglycan subunit synthesis | Peptidoglycan polymer (n-1 subunits) + H+ + Undecaprenyl-diphospho-N-acetylmuramoyl-(N-acetylglucosamine)-L-ala-D-glu-meso-2,6-diaminopimeloyl-D-ala-D-ala -> Peptidoglycan polymer (n subunits) + CO2 + Undecaprenyl diphosphate | cytosol | - | SA009_RS12085 or SA009_RS05000 | -
UDCPDP: undecaprenyl-diphosphatase | H2O + Undecaprenyl diphosphate -> H+ + phosphate + Undecaprenyl phosphate | cytosol | 3.6.1.27 | SA009_RS04575 | -
TECAGE: Teichoic acid glucose substituted export | Peptidoglycan polymer (n-1 subunits) + Prenol-45n teichoic acid-glucose substituted <-> glycerol teichoic acid (n=45), linked, glucose substituted + Undecaprenyl phosphate | cytosol | - | (SA009_RS04355 or SA009_RS12175 or SA009_RS08065) and (SA009_RS12180 or SA009_RS04350) | -
TECAUE: Teichoic acid unsubstituted export | Peptidoglycan polymer (n-1 subunits) + Prenol-45n teichoic acid <-> glycerol teichoic acid (n=45), linked, unsubstituted + Undecaprenyl phosphate | cytosol | - | (SA009_RS12180 or SA009_RS04350) and (SA009_RS12175 or SA009_RS08065 or SA009_RS04355) | -
PGPGT: Polyglycerol-phosphate alpha-glucosyltransferase | Prenol-45n teichoic acid + 45 UDPglucose <-> 45 H+ + Prenol-45n teichoic acid-glucose substituted + 45 UDP | cytosol | - | SA009_RS09520 or SA009_RS09320 or SA009_RS09515 | -
G1PACT: glucosamine-1-phosphate N-acetyltransferase | Acetyl-CoA + D-Glucosamine 1-phosphate -> N-Acetyl-D-glucosamine 1-phosphate + CoA + H+ | cytosol | 2.3.1.157 | 546343.3.2370_5_4.peg | -
GLNSP1: glutamine synthetase (uaaAgld) | ATP + Ammonium + Undecaprenyl-diphospho-N-acetylmuramoyl-(N-acetylglucosamine)-L-alanyl-D-glutamyl-L-lysyl-D-alanyl-D-alanine -> ADP + H+ + phosphate + Undecaprenyl-diphospho-N-acetylmuramoyl-(N-acetylglucosamine)-L-alanyl-D-glutaminyl-L-lysyl-D-alanyl-D-alanine | cytosol | 6.3.1.2 | SA009_RS12985 | -
HDG3PACT: Hexadecanoyl(palmitoyl)-glycerol-3-phosphate O-acyltransferase | Glycerol 3-phosphate + fa6coa,Iso-C16:0 CoA Isohexadecanoyl-CoA <-> 1-hexadecanoyl-sn-glycerol 3-phosphate + CoA | cytosol | - | SA009_RS09490 and SA009_RS10335 | -
IHDUDPMG: isoheptadecanoyl-UDP-glucosyltransferase (monoglucosyl) | 1,2-Diisoheptadecanoyl-sn-glycerol + UDPglucose <-> H+ + Monoglucosyl-1,2 diisoheptadecanoylglycerol + UDP | cytosol | - | SA009_RS00575 | -
IHDUDPG: isoheptadecanoyl-UDP-glucosyltransferase (diglucosyl) | Monoglucosyl-1,2 diisoheptadecanoylglycerol + UDPglucose <-> Diglucosyl-1,2 diisoheptadecanoylglycerol + H+ + UDP | cytosol | - | SA009_RS00575 | -
TECA1SI17: isoheptadecanoyl-lipoteichoic acid synthesis (n=24), linked, unsubstituted | 24 CDPglycerol + Diglucosyl-1,2 diisoheptadecanoylglycerol <-> 24 CMP + 24 H+ + Isoheptadecanoyllipoteichoic acid (n=24), linked, unsubstituted | cytosol | 2.7.8.12 | - | -
TECA2SI17: Isoheptadecanoyl-lipoteichoic acid synthesis n=24 linked glucose substituted | Isoheptadecanoyllipoteichoic acid (n=24), linked, unsubstituted + 24 UDPglucose <-> 24 H+ + Isoheptadecanoyllipoteichoic acid (n=24), linked, glucose substituted + 24 UDP | cytosol | - | SA009_RS09515 or SA009_RS09320 or SA009_RS09520 | -
TECA3SI17: Isoheptadecanoyl-lipoteichoic acid synthesis n=24 unlinked D-alanine substituted | 24 D-alanine + 24 ATP + Isoheptadecanoyllipoteichoic acid (n=24), linked, unsubstituted -> 24 AMP + 24 H2O + Isoheptadecanoyllipoteichoic acid (n=24), linked, D-alanine substituted + 24 Diphosphate | cytosol | - | SA009_RS09865 | -
TECA5SI17: isoheptadecanoyl-lipoteichoic acid synthesis (n=24), linked, N-acetylglucosamine substituted | Isoheptadecanoyllipoteichoic acid (n=24), linked, unsubstituted + 24 UDP-N-acetyl-alpha-D-glucosamine(2-) <-> 24 H+ + Isoheptadecanoyllipoteichoic acid (n=24), linked, N-acetyl-D-glucosamine + 24 UDP | cytosol | 2.7.8.- | SA009_RS06285 | -
IPDUDPMG: isopentadecanoyl-UDP-glucosyltransferase (monoglucosyl) | 1,2-Diisopentadecanoyl-sn-glycerol + UDPglucose <-> H+ + Monoglucosyl-1,2 diisopentadecanoylglycerol + UDP | cytosol | - | SA009_RS00575 | -
IPDUDPG: isopentadecanoyl-UDP-glucosyltransferase (diglucosyl) | Monoglucosyl-1,2 diisopentadecanoylglycerol + UDPglucose <-> Diglucosyl-1,2 diisopentadecanoylglycerol + H+ + UDP | cytosol | - | SA009_RS00575 | -
ITDUDPMG: isotetradecanoyl-UDP-glucosyltransferase (monoglucosyl) | 1,2-Diisotetradecanoyl-sn-glycerol + UDPglucose <-> H+ + Monoglucosyl-1,2 diisotetradecanoylglycerol + UDP | cytosol | - | SA009_RS00575 | -
ITDUDPG: isotetradecanoyl-UDP-glucosyltransferase (diglucosyl) | Monoglucosyl-1,2 diisotetradecanoylglycerol + UDPglucose <-> Diglucosyl-1,2 diisotetradecanoylglycerol + H+ + UDP | cytosol | - | SA009_RS00575 | -
IXDUDPMG: isohexadecanoyl-UDP-glucosyltransferase (monoglucosyl) | 1,2-Diisohexadecanoyl-sn-glycerol + UDPglucose <-> H+ + Monoglucosyl-1,2 diisohexadecanoylglycerol + UDP | cytosol | - | SA009_RS00575 | -
IXDUDPG: isohexadecanoyl-UDP-glucosyltransferase (diglucosyl) | Monoglucosyl-1,2 diisohexadecanoylglycerol + UDPglucose <-> Diglucosyl-1,2 diisohexadecanoylglycerol + H+ + UDP | cytosol | - | SA009_RS00575 | -
MUDPMGT: Myristoyl-UDP-glucosyltransferase monoglucosyl | 1,2-Diacyl-sn-glycerol (ditetradecanoyl, n-C14:0) + UDPglucose <-> H+ + Monoglucosyl-1,2 dimyristoylglycerol + UDP | cytosol | - | SA009_RS00575 | -
MUDPDGT: Myristoyl-UDP-glucosyltransferase diglucosyl | Monoglucosyl-1,2 dimyristoylglycerol + UDPglucose <-> Diglucosyl-1,2 dimyristoylglycerol + H+ + UDP | cytosol | - | SA009_RS00575 | -
PGAMT: phosphoglucosamine mutase | D-Glucosamine 1-phosphate <-> D-Glucosamine 6-phosphate | cytosol | 5.4.2.10 | 546343.3.1073_3.peg or 546343.3.393_3.peg | -
PUDPMGT: Palmitoyl-UDP-glucosyltransferase monoglucosyl | 1,2-Diacyl-sn-glycerol (dihexadecanoyl, n-C16:0) + UDPglucose <-> H+ + Monoglucosyl-1,2 dipalmitoylglycerol + UDP | cytosol | - | SA009_RS00575 | -
PUDPDGT: Palmitoyl-UDP-glucosyltransferase diglucosyl | Monoglucosyl-1,2 dipalmitoylglycerol + UDPglucose <-> Diglucosyl-1,2 dipalmitoylglycerol + H+ + UDP | cytosol | - | SA009_RS00575 | -
SGAT: Stearoyl-glycerol-3-phosphate O-acyltransferase | Glycerol 3-phosphate + Stearoyl-CoA (n-C18:0CoA) -> 1-octadecanoyl-sn-glycerol 3-phosphate + CoA | cytosol | - | SA009_RS10335 and SA009_RS09490 | -
SUDPMGT: Stearoyl-UDP-glucosyltransferase monoglucosyl | 1,2-Diacyl-sn-glycerol (dioctadecanoyl, n-C18:0) + UDPglucose -> H+ + Monoglucosyl-1,2 distearoylglycerol + UDP | cytosol | - | SA009_RS00575 | -
SUDPDGT: Stearoyl-UDP-glucosyltransferase diglucosyl | Monoglucosyl-1,2 distearoylglycerol + UDPglucose -> Diglucosyl-1,2 distearoylglycerol + H+ + UDP | cytosol | - | SA009_RS00575 | -
TECA1S180: stearoyl-lipoteichoic acid synthesis (n=24), linked, unsubstituted | 24 CDPglycerol + Diglucosyl-1,2 distearoylglycerol <-> 24 CMP + 24 H+ + Stearoyllipoteichoic acid (n=24), linked, unsubstituted | cytosol | 2.7.8.12 | - | -
TECA2S180: Stearoyl-lipoteichoic acsd synthesis n=24 linked glucose substituted | Stearoyllipoteichoic acid (n=24), linked, unsubstituted + 24 UDPglucose <-> 24 H+ + Stearoyllipoteichoic acid (n=24), linked, glucose substituted + 24 UDP | cytosol | - | SA009_RS09515 or SA009_RS09320 or SA009_RS09520 | -
TECA3S180: Stearoyl-lipoteichoic acid synthesis n=24 unlinked D-alanine substituted | 24 D-alanine + 24 ATP + Stearoyllipoteichoic acid (n=24), linked, unsubstituted -> 24 AMP + 24 H2O + 24 Diphosphate + Stearoyllipoteichoic acid (n=24), linked, D-alanine substituted | cytosol | - | SA009_RS09865 | -
TECA5S180: stearoyl-lipoteichoic acid synthesis (n=24), linked, N-acetylglucosamine substituted | Stearoyllipoteichoic acid (n=24), linked, unsubstituted + 24 UDP-N-acetyl-alpha-D-glucosamine(2-) <-> 24 H+ + Stearoyllipoteichoic acid (n=24), linked, N-acetyl-D-glucosamine + 24 UDP | cytosol | 2.7.8.- | SA009_RS06285 | -
TDG3PACT: Tetradecanoyl-CoA(myristoyl)-glycerol-3-phosphate O-acyltransferase | Glycerol 3-phosphate + Tetradecanoyl-CoA (n-C14:0CoA) <-> 1-tetradecanoyl-sn-glycerol 3-phosphate + CoA | cytosol | - | SA009_RS09490 and SA009_RS10335 | -
TECA1SAI17: anteisoheptadecanoyl-lipoteichoic acid synthesis (n=24), linked, unsubstituted | 24 CDPglycerol + Diglucosyl-1,2 dianteisoheptadecanoylglycerol <-> Anteisoheptadecanoyllipoteichoic acid (n=24), linked, unsubstituted + 24 CMP + 24 H+ | cytosol | 2.7.8.12 | - | -
TECA2SAI17: Anteisoheptadecanoyl-lipoteichoic acid synthesis n=24 linked glucose substituted | Anteisoheptadecanoyllipoteichoic acid (n=24), linked, unsubstituted + 24 UDPglucose <-> Anteisoheptadecanoyllipoteichoic acid (n=24), linked, glucose substituted + 24 H+ + 24 UDP | cytosol | - | SA009_RS09520 or SA009_RS09320 or SA009_RS09515 | -
TECA3SAI17: Anteisoheptadecanoyl-lipoteichoic acid synthesis n=24 unlinked D-alanine substituted | Anteisoheptadecanoyllipoteichoic acid (n=24), linked, unsubstituted + 24 D-alanine + 24 ATP -> Anteisoheptadecanoyllipoteichoic acid (n=24), linked, D-alanine substituted + 24 AMP + 24 H2O + 24 Diphosphate | cytosol | - | SA009_RS09865 | -
TECA5SAI17: anteisoheptadecanoyl-lipoteichoic acid synthesis (n=24), linked, N-acetylglucosamine substituted | Anteisoheptadecanoyllipoteichoic acid (n=24), linked, unsubstituted + 24 UDP-N-acetyl-alpha-D-glucosamine(2-) <-> Anteisoheptadecanoyllipoteichoic acid (n=24), linked, N-acetyl-D-glucosamine + 24 H+ + 24 UDP | cytosol | 2.7.8.- | SA009_RS06285 | -
TECA2S140: Myristoyl-lipoteichoic acid synthesis n=24 linked glucose substituted | Myristoyllipoteichoic acid (n=24), linked, unsubstituted + 24 UDPglucose <-> 24 H+ + Myristoyllipoteichoic acid (n=24), linked, glucose substituted + 24 UDP | cytosol | - | SA009_RS09515 or SA009_RS09520 or SA009_RS09320 | -
TECA2S160: Palmitoyl-lipoteichoic acid synthesis n=24 linked glucose substituted | Palmitoyllipoteichoic acid (n=24), linked, unsubstituted + 24 UDPglucose <-> 24 H+ + Palmitoyllipoteichoic acid (n=24), linked, glucose substituted + 24 UDP | cytosol | - | SA009_RS09320 or SA009_RS09520 or SA009_RS09515 | -
TECA2SAI15: Anteisopentadecanoyl-lipoteichoic acid synthesis n=24 linked glucose substituted | Anteisopentadecanoyllipoteichoic acid (n=24), linked, unsubstituted + 24 UDPglucose <-> Anteisopentadecanoyllipoteichoic acid (n=24), linked, glucose substituted + 24 H+ + 24 UDP | cytosol | - | SA009_RS09520 or SA009_RS09320 or SA009_RS09515 | -
TECA2SI14: Isotetradecanoyl-lipoteichoic acid synthesis n=24 linked glucose substituted | Isotetradecanoyllipoteichoic acid (n=24), linked, unsubstituted + 24 UDPglucose <-> 24 H+ + Isotetradecanoyllipoteichoic acid (n=24), linked, glucose substituted + 24 UDP | cytosol | - | SA009_RS09520 or SA009_RS09320 or SA009_RS09515 | -
TECA2SI15: Isopentadecanoyl-lipoteichoic acid synthesis n=24 linked glucose substituted | Isopentadecanoyllipoteichoic acid (n=24), linked, unsubstituted + 24 UDPglucose <-> 24 H+ + Isopentadecanoyllipoteichoic acid (n=24), linked, glucose substituted + 24 UDP | cytosol | - | SA009_RS09320 or SA009_RS09520 or SA009_RS09515 | -
TECA2SI16: Isohexadecanoyl-lipoteichoic acid synthesis n=24 linked glucose substituted | Isohexadecanoyllipoteichoic acid (n=24), linked, unsubstituted + 24 UDPglucose <-> 24 H+ + Isohexadecanoyllipoteichoic acid (n=24), linked, glucose substituted + 24 UDP | cytosol | - | SA009_RS09515 or SA009_RS09520 or SA009_RS09320 | -
TECA3S140: Myristoyl-lipoteichoic acid synthesis n=24 unlinked D-alanine substituted | 24 D-alanine + 24 ATP + Myristoyllipoteichoic acid (n=24), linked, unsubstituted -> 24 AMP + 24 H2O + Myristoyllipoteichoic acid (n=24), linked, D-alanine substituted + 24 Diphosphate | cytosol | - | SA009_RS09865 | -
TECA3S160: Palmitoyl-lipoteichoic acid synthesis n=24 unlinked D-alanine substituted | 24 D-alanine + 24 ATP + Palmitoyllipoteichoic acid (n=24), linked, unsubstituted -> 24 AMP + 24 H2O + Palmitoyllipoteichoic acid (n=24), linked, D-alanine substituted + 24 Diphosphate | cytosol | - | SA009_RS09865 | -
TECA3SAI15: Anteisopentadecanoyl-lipoteichoic acid synthesis n=24 unlinked D-alanine substituted | Anteisopentadecanoyllipoteichoic acid (n=24), linked, unsubstituted + 24 D-alanine + 24 ATP -> Anteisopentadecanoyllipoteichoic acid (n=24), linked, D-alanine substituted + 24 AMP + 24 H2O + 24 Diphosphate | cytosol | - | SA009_RS09865 | -
TECA3SI14: Isotetradecanoyl-lipoteichoic acid synthesis n=24 unlinked D-alanine substituted | 24 D-alanine + 24 ATP + Isotetradecanoyllipoteichoic acid (n=24), linked, unsubstituted -> 24 AMP + 24 H2O + Isotetradecanoyllipoteichoic acid (n=24), linked, D-alanine substituted + 24 Diphosphate | cytosol | - | SA009_RS09865 | -
TECA3SI15: Isopentadecanoyl-lipoteichoic acid synthesis n=24 unlinked D-alanine substituted | 24 D-alanine + 24 ATP + Isopentadecanoyllipoteichoic acid (n=24), linked, unsubstituted -> 24 AMP + 24 H2O + Isopentadecanoyllipoteichoic acid (n=24), linked, D-alanine substituted + 24 Diphosphate | cytosol | - | SA009_RS09865 | -
TECA3SI16: Isohexadecanoyl-lipoteichoic acid synthesis n=24 unlinked D-alanine substituted | 24 D-alanine + 24 ATP + Isohexadecanoyllipoteichoic acid (n=24), linked, unsubstituted -> 24 AMP + 24 H2O + Isohexadecanoyllipoteichoic acid (n=24), linked, D-alanine substituted + 24 Diphosphate | cytosol | - | SA009_RS09865 | -
TECA5S140: myristoyl-lipoteichoic acid synthesis (n=24), linked, N-acetylglucosamine substituted | Myristoyllipoteichoic acid (n=24), linked, unsubstituted + 24 UDP-N-acetyl-alpha-D-glucosamine(2-) <-> 24 H+ + Myristoyllipoteichoic acid (n=24), linked, N-acetyl-D-glucosamine + 24 UDP | cytosol | 2.7.8.- | SA009_RS06285 | -
TECA5S160: palmitoyl-lipoteichoic acid synthesis (n=24), linked, N-acetylglucosamine substituted | Palmitoyllipoteichoic acid (n=24), linked, unsubstituted + 24 UDP-N-acetyl-alpha-D-glucosamine(2-) <-> 24 H+ + Palmitoyllipoteichoic acid (n=24), linked, N-acetyl-D-glucosamine + 24 UDP | cytosol | 2.7.8.- | SA009_RS06285 | -
TECA5SAI15: anteisopentadecanoyl-lipoteichoic acid synthesis (n=24), linked, N-acetylglucosamine substituted | Anteisopentadecanoyllipoteichoic acid (n=24), linked, unsubstituted + 24 UDP-N-acetyl-alpha-D-glucosamine(2-) <-> Anteisopentadecanoyllipoteichoic acid (n=24), linked, N-acetyl-D-glucosamine + 24 H+ + 24 UDP | cytosol | 2.7.8.- | SA009_RS06285 | -
TECA5SI14: isotetradecanoyl-lipoteichoic acid synthesis (n=24), linked, N-acetylglucosamine substituted | Isotetradecanoyllipoteichoic acid (n=24), linked, unsubstituted + 24 UDP-N-acetyl-alpha-D-glucosamine(2-) <-> 24 H+ + Isotetradecanoyllipoteichoic acid (n=24), linked, N-acetyl-D-glucosamine + 24 UDP | cytosol | 2.7.8.- | SA009_RS06285 | -
TECA5SI15: isopentadecanoyl-lipoteichoic acid synthesis (n=24), linked, N-acetylglucosamine substituted | Isopentadecanoyllipoteichoic acid (n=24), linked, unsubstituted + 24 UDP-N-acetyl-alpha-D-glucosamine(2-) <-> 24 H+ + Isopentadecanoyllipoteichoic acid (n=24), linked, N-acetyl-D-glucosamine + 24 UDP | cytosol | 2.7.8.- | SA009_RS06285 | -
TECA5SI16: isohexadecanoyl-lipoteichoic acid synthesis (n=24), linked, N-acetylglucosamine substituted | Isohexadecanoyllipoteichoic acid (n=24), linked, unsubstituted + 24 UDP-N-acetyl-alpha-D-glucosamine(2-) <-> 24 H+ + Isohexadecanoyllipoteichoic acid (n=24), linked, N-acetyl-D-glucosamine + 24 UDP | cytosol | 2.7.8.- | SA009_RS06285 | -
UAPGR: UDP-N-acetylenolpyruvoylglucosamine reductase | H+ + NADPH + UDP-N-acetyl-3-O-(1-carboxyvinyl)-D-glucosamine -> NADP+ + UDP-N-acetylmuramate | cytosol | 1.1.1.158 | SA009_RS04195 | -
UAMAS: UDP-N-acetylmuramoyl-L-alanine synthetase | L-alanine + ATP + UDP-N-acetylmuramate -> ADP + H+ + phosphate + UDP-N-acetylmuramoyl-L-alanine | cytosol | 6.3.2.8 | SA009_RS07875 | -
UAMAGS: UDP-N-acetylmuramoyl-L-alanyl-D-glutamate synthetase | ATP + D-Glutamate + UDP-N-acetylmuramoyl-L-alanine -> ADP + H+ + phosphate + UDP-N-acetylmuramoyl-L-alanyl-D-glutamate | cytosol | 6.3.2.9 | SA009_RS03285 | -
UAAGDS: UDP-N-acetylmuramoyl-L-alanyl-D-glutamyl-meso-2,6-diaminopimelate synthetase | meso-2,6-Diaminoheptanedioate + ATP + UDP-N-acetylmuramoyl-L-alanyl-D-glutamate -> ADP + H+ + phosphate + UDP-N-acetylmuramoyl-L-alanyl-D-gamma-glutamyl-meso-2,6-diaminopimelate | cytosol | 6.3.2.13 | - | -
UGMDDS: UDP-N-acetylmuramoyl-L-alanyl-D-glutamyl-meso-2,6-diaminopimeloyl-D-alanyl-D-alanine synthetase | D-Alanyl-D-alanine + ATP + UDP-N-acetylmuramoyl-L-alanyl-D-gamma-glutamyl-meso-2,6-diaminopimelate -> ADP + H+ + phosphate + UDP-N-acetylmuramoyl-L-alanyl-D-glutamyl-meso-2,6-diaminopimeloyl-D-alanyl-D-alanine | cytosol | 6.3.2.15 | - | -
UDCPDPS: Undecaprenyl diphosphate synthase | Farnesyl diphosphate + 8 Isopentenyl diphosphate -> 8 Diphosphate + Undecaprenyl diphosphate | cytosol | 2.5.1.31 | SA009_RS12745 | -
URFGTT | 2-Octaprenyl-6-methoxy-1,4-benzoquinone + S-Adenosyl-L-methionine -> 2-Octaprenyl-3-methyl-6-methoxy-1,4-benzoquinone + S-Adenosyl-L-homocysteine + H+ | cytosol | 2.1.1.- | 546343.3.1177_13.peg or 546343.3.984_13.peg | -

Genes: SA009_RS06285, SA009_RS09850, SA009_RS09860, SA009_RS09855, SA009_RS09865, SA009_RS04360, 546343.3.2370_5_4.peg, SA009_RS12985, SA009_RS09490, SA009_RS10335, SA009_RS00575, SA009_RS03290, SA009_RS12085, SA009_RS05000, 546343.3.1073_3.peg, 546343.3.393_3.peg, SA009_RS09520, SA009_RS09320, SA009_RS09515, SA009_RS04355, SA009_RS12175, SA009_RS08065, SA009_RS12180, SA009_RS04350, SA009_RS11430, SA009_RS10625, SA009_RS03285, SA009_RS07875, SA009_RS04195, SA009_RS04575, SA009_RS12745, 546343.3.1177_13.peg, 546343.3.984_13.peg